# Biosynthesis of cofactors - Melittangium boletus (part 1 of 2)
KEGG pathway mbd01240
Organism: Melittangium boletus (Prokaryotes > Bacteria > Myxococcota > Melittangium)
Derived from the reference map by orthology, which does not show that the pathway is active here.
Only part of this genome's gene assignments is listed here.
Class: Pathway map

[Heme biosynthesis, plants and bacteria, glutamate => heme (module M00121, complete in this genome)]
1) L-Glutamate => L-Glutamyl-tRNA(Glu). tRNA(Glu) + L-Glutamate + ATP <=> L-Glutamyl-tRNA(Glu) + Diphosphate + AMP (R05578, EC 6.1.1.17). Catalysed by glutamyl-tRNA synthetase: MEBOL_000546, MEBOL_004742.
2) L-Glutamyl-tRNA(Glu) => (S)-4-Amino-5-oxopentanoate. L-Glutamyl-tRNA(Glu) + NADPH + H+ <=> (S)-4-Amino-5-oxopentanoate + tRNA(Glu) + NADP+ (R04109, EC 1.2.1.70). Catalysed by glutamyl-tRNA reductase: MEBOL_000577.
3) (S)-4-Amino-5-oxopentanoate => 5-Aminolevulinate. 5-Aminolevulinate <=> (S)-4-Amino-5-oxopentanoate (R02272, EC 5.4.3.8). Catalysed by glutamate-1-semialdehyde 2,1-aminomutase: MEBOL_003822.
4) 5-Aminolevulinate => Porphobilinogen. 2 5-Aminolevulinate <=> Porphobilinogen + 2 H2O (R00036, EC 4.2.1.24). Catalysed by porphobilinogen synthase: MEBOL_006353.
5) Porphobilinogen => Hydroxymethylbilane. 4 Porphobilinogen + H2O <=> Hydroxymethylbilane + 4 Ammonia (R00084, EC 2.5.1.61). Catalysed by hydroxymethylbilane synthase: MEBOL_000576.
6) Hydroxymethylbilane => Uroporphyrinogen III. Hydroxymethylbilane <=> Uroporphyrinogen III + H2O (R03165, EC 4.2.1.75). Catalysed by uroporphyrinogen-III synthase: MEBOL_000575.
7) Uroporphyrinogen III => Coproporphyrinogen III. Uroporphyrinogen III <=> Coproporphyrinogen III + 4 CO2 (R03197, EC 4.1.1.37). Catalysed by uroporphyrinogen decarboxylase: MEBOL_005461.
8) Coproporphyrinogen III => Protoporphyrinogen IX. Coproporphyrinogen III + Oxygen <=> Protoporphyrinogen IX + 2 CO2 + 2 H2O (R03220, EC 1.3.3.3). Catalysed by coproporphyrinogen III oxidase: MEBOL_002505.
9) Protoporphyrinogen IX => Protoporphyrin. Protoporphyrinogen IX + 3 Oxygen <=> Protoporphyrin + 3 Hydrogen peroxide (R03222, EC 1.3.3.4). Catalysed by protoporphyrinogen/coproporphyrinogen III oxidase: MEBOL_004781.
10) Protoporphyrin => Heme. Protoporphyrin + Fe2+ <=> Heme + 2 H+ (R00310, EC 4.98.1.1). Catalysed by protoporphyrin/coproporphyrin ferrochelatase: MEBOL_005088.

[NAD biosynthesis, aspartate => quinolinate => NAD (module M00115, complete in this genome)]
1) L-Aspartate => Iminoaspartate. L-Aspartate + Oxygen <=> Iminoaspartate + Hydrogen peroxide (R00481, EC 1.4.3.16). Catalysed by L-aspartate oxidase: MEBOL_007994.
2) Iminoaspartate => Quinolinate. Quinolinate + 2 H2O + Orthophosphate <=> Iminoaspartate + Glycerone phosphate (R04292, EC 2.5.1.72). Catalysed by quinolinate synthase: MEBOL_000692.
3) Quinolinate => Nicotinate D-ribonucleotide. Nicotinate D-ribonucleotide + Diphosphate + CO2 <=> Quinolinate + 5-Phospho-alpha-D-ribose 1-diphosphate (R03348, EC 2.4.2.19). Catalysed by nicotinate-nucleotide pyrophosphorylase (carboxylating): MEBOL_007909.
4) Nicotinate D-ribonucleotide => Deamino-NAD+. ATP + Nicotinate D-ribonucleotide <=> Diphosphate + Deamino-NAD+ (R03005, EC 2.7.7.18). Catalysed by nicotinate-nucleotide adenylyltransferase: MEBOL_006246.
5) Deamino-NAD+ => NAD+. ATP + Deamino-NAD+ + Ammonia <=> AMP + Diphosphate + NAD+ (R00189, EC 6.3.1.5). Catalysed by NAD+ synthase: MEBOL_006513. Alternatively: ATP + Deamino-NAD+ + L-Glutamine + H2O <=> AMP + Diphosphate + NAD+ + L-Glutamate (R00257, EC 6.3.5.1). Catalysed by NAD+ synthase (glutamine-hydrolysing): MEBOL_002582.

[Pyrimidine ribonucleotide biosynthesis, UMP => UDP/UTP,CDP/CTP (module M00052, complete in this genome)]
1) UMP <=> UDP. ATP + UMP <=> ADP + UDP (R00158, EC 2.7.4.22). Catalysed by uridylate kinase: MEBOL_005491.
2) UDP <=> UTP. ATP + UDP <=> ADP + UTP (R00156, EC 2.7.4.6). Catalysed by nucleoside-diphosphate kinase: MEBOL_006875.
3) UTP => CTP. ATP + UTP + Ammonia <=> ADP + Orthophosphate + CTP (R00571, EC 6.3.4.2). Catalysed by CTP synthase: MEBOL_004538. Alternatively: ATP + UTP + L-Glutamine + H2O <=> ADP + Orthophosphate + CTP + L-Glutamate (R00573, EC 6.3.4.2). Catalysed by CTP synthase: MEBOL_004538.
4) CTP <=> CDP. ATP + CDP <=> ADP + CTP (R00570, EC 2.7.4.6). Catalysed by nucleoside-diphosphate kinase: MEBOL_006875.

[Pantothenate biosynthesis, valine/L-aspartate => pantothenate (module M00119, complete in this genome)]
1) L-Valine <=> 3-Methyl-2-oxobutanoic acid. L-Valine + 2-Oxoglutarate <=> 3-Methyl-2-oxobutanoic acid + L-Glutamate (R01214, EC 2.6.1.42). Catalysed by branched-chain amino acid aminotransferase: MEBOL_000187, MEBOL_003207, MEBOL_004288, MEBOL_005160.
2) 3-Methyl-2-oxobutanoic acid => 2-Dehydropantoate. 5,10-Methylenetetrahydrofolate + 3-Methyl-2-oxobutanoic acid + H2O <=> Tetrahydrofolate + 2-Dehydropantoate (R01226, EC 2.1.2.11). Catalysed by 3-methyl-2-oxobutanoate hydroxymethyltransferase: MEBOL_001188.
3) 2-Dehydropantoate => (R)-Pantoate. (R)-Pantoate + NADP+ <=> 2-Dehydropantoate + NADPH + H+ (R02472, EC 1.1.1.169). Catalysed by 2-dehydropantoate 2-reductase: MEBOL_001926, MEBOL_002025.
4) New starting compound: L-Aspartate => beta-Alanine. L-Aspartate <=> beta-Alanine + CO2 (R00489, EC 4.1.1.11). Catalysed by aspartate 1-decarboxylase: MEBOL_002573.
5) (R)-Pantoate + beta-Alanine => Pantothenate. ATP + (R)-Pantoate + beta-Alanine <=> AMP + Diphosphate + Pantothenate (R02473, EC 6.3.2.1). Catalysed by pantoate--beta-alanine ligase: MEBOL_001187.

[Coenzyme A biosynthesis, pantothenate => CoA (module M00120, complete in this genome)]
1) Pantothenate => D-4'-Phosphopantothenate. ATP + Pantothenate <=> ADP + D-4'-Phosphopantothenate (R03018, EC 2.7.1.33). Catalysed by type I pantothenate kinase: MEBOL_005041; type III pantothenate kinase: MEBOL_006331.
2) D-4'-Phosphopantothenate => (R)-4'-Phosphopantothenoyl-L-cysteine. CTP + D-4'-Phosphopantothenate + L-Cysteine <=> CMP + Diphosphate + (R)-4'-Phosphopantothenoyl-L-cysteine (R04231, EC 6.3.2.5). Catalysed by phosphopantothenoylcysteine decarboxylase / phosphopantothenate---cysteine ligase: MEBOL_007839.
3) (R)-4'-Phosphopantothenoyl-L-cysteine => Pantetheine 4'-phosphate. (R)-4'-Phosphopantothenoyl-L-cysteine <=> Pantetheine 4'-phosphate + CO2 (R03269, EC 4.1.1.36). Catalysed by phosphopantothenoylcysteine decarboxylase / phosphopantothenate---cysteine ligase: MEBOL_007839.
4) Pantetheine 4'-phosphate => Dephospho-CoA. ATP + Pantetheine 4'-phosphate <=> Diphosphate + Dephospho-CoA (R03035, EC 2.7.7.3). Catalysed by pantetheine-phosphate adenylyltransferase: MEBOL_005477, MEBOL_007719.
5) Dephospho-CoA => CoA. ATP + Dephospho-CoA <=> ADP + CoA (R00130, EC 2.7.1.24). Catalysed by dephospho-CoA kinase: MEBOL_000162.

[Biotin biosynthesis, pimeloyl-ACP/CoA => biotin (module M00123, complete in this genome)]
1) Pimeloyl-[acyl-carrier protein] => 8-Amino-7-oxononanoate. Pimeloyl-[acyl-carrier protein] + L-Alanine <=> 8-Amino-7-oxononanoate + Acyl-carrier protein + CO2 (R10124, EC 2.3.1.47). Catalysed by 8-amino-7-oxononanoate synthase: MEBOL_004716.
2) New starting compound: Pimeloyl-CoA => 8-Amino-7-oxononanoate. Pimeloyl-CoA + L-Alanine <=> 8-Amino-7-oxononanoate + CoA + CO2 (R03210, EC 2.3.1.47). Catalysed by 8-amino-7-oxononanoate synthase: MEBOL_004716.
3) 8-Amino-7-oxononanoate => 7,8-Diaminononanoate. S-Adenosyl-L-methionine + 8-Amino-7-oxononanoate <=> S-Adenosyl-4-methylthio-2-oxobutanoate + 7,8-Diaminononanoate (R03231, EC 2.6.1.62). Catalysed by adenosylmethionine---8-amino-7-oxononanoate aminotransferase: MEBOL_003759.
4) 7,8-Diaminononanoate => Dethiobiotin. ATP + 7,8-Diaminononanoate + CO2 <=> ADP + Orthophosphate + Dethiobiotin (R03182, EC 6.3.3.3). Catalysed by dethiobiotin synthetase: MEBOL_004717.
5) Dethiobiotin => Biotin. Dethiobiotin + Sulfur donor + 2 S-Adenosyl-L-methionine + 2 e- + 2 H+ <=> Biotin + 2 L-Methionine + 2 5'-Deoxyadenosine (R01078, EC 2.8.1.6). Catalysed by biotin synthase: MEBOL_004711.

[Molybdenum cofactor biosynthesis, GTP => molybdenum cofactor (module M00880, complete in this genome)]
1) GTP => (8S)-3',8-Cyclo-7,8-dihydroguanosine 5'-triphosphate. GTP + S-Adenosyl-L-methionine + Reduced acceptor <=> (8S)-3',8-Cyclo-7,8-dihydroguanosine 5'-triphosphate + 5'-Deoxyadenosine + L-Methionine + Acceptor (R09394, EC 4.1.99.22). Catalysed by GTP 3',8-cyclase: MEBOL_006181.
2) (8S)-3',8-Cyclo-7,8-dihydroguanosine 5'-triphosphate => Precursor Z. (8S)-3',8-Cyclo-7,8-dihydroguanosine 5'-triphosphate + H2O <=> Precursor Z + Diphosphate (R11372, EC 4.6.1.17). Catalysed by cyclic pyranopterin monophosphate synthase: MEBOL_000915.
3) Precursor Z => Molybdopterin. Precursor Z + 2 Thiocarboxy-[sulfur-carrier protein] <=> Molybdopterin + 2 Sulfur-carrier protein (R09395, EC 2.8.1.12). Catalysed by MoaE-MoaD fusion protein: MEBOL_000753.
4) Molybdopterin => Adenylated molybdopterin. ATP + Molybdopterin <=> Diphosphate + Adenylated molybdopterin (R09726, EC 2.7.7.75). Catalysed by molybdopterin adenylyltransferase: MEBOL_000362.
5) Adenylated molybdopterin => Molybdoenzyme molybdenum cofactor. Adenylated molybdopterin + Molybdate <=> Molybdoenzyme molybdenum cofactor + AMP + H2O (R09735, EC 2.10.1.1). Catalysed by molybdopterin molybdotransferase: MEBOL_003149, MEBOL_006208.

[Adenine ribonucleotide biosynthesis, IMP => ADP,ATP (module M00049, complete in this genome)]
1) IMP => N6-(1,2-Dicarboxyethyl)-AMP. GTP + IMP + L-Aspartate <=> GDP + Orthophosphate + N6-(1,2-Dicarboxyethyl)-AMP (R01135, EC 6.3.4.4). Catalysed by adenylosuccinate synthase: MEBOL_000633, MEBOL_002331, MEBOL_002469.
2) N6-(1,2-Dicarboxyethyl)-AMP => AMP. N6-(1,2-Dicarboxyethyl)-AMP <=> Fumarate + AMP (R01083, EC 4.3.2.2). Catalysed by adenylosuccinate lyase: MEBOL_001163.
3) AMP => ADP. ATP + AMP <=> 2 ADP (R00127, EC 2.7.4.3). Catalysed by adenylate kinase: MEBOL_006589.
4) ADP => ATP. ATP + NDP <=> ADP + Nucleoside triphosphate (R00331, EC 2.7.4.6). Catalysed by nucleoside-diphosphate kinase: MEBOL_006875.

[Lipoic acid biosynthesis, plants and bacteria, octanoyl-ACP => dihydrolipoyl-E2/H (module M00881, complete in this genome)]
1) Octanoyl-[acp] => [Lipoyl-carrier protein E2]-N6-octanoyl-L-lysine. Octanoyl-[acp] + Lipoyl-carrier protein E2 <=> [Lipoyl-carrier protein E2]-N6-octanoyl-L-lysine + Acyl-carrier protein (R12427, EC 2.3.1.181). Catalysed by lipoyl(octanoyl) transferase: MEBOL_006205.
2) [Lipoyl-carrier protein E2]-N6-octanoyl-L-lysine => Enzyme N6-(dihydrolipoyl)lysine. [Lipoyl-carrier protein E2]-N6-octanoyl-L-lysine + [Fe-S] cluster scaffold protein carrying a [4Fe-4S]2+ cluster + 2 S-Adenosyl-L-methionine + 2 Reduced [2Fe-2S] ferredoxin + 8 H+ <=> Enzyme N6-(dihydrolipoyl)lysine + [Fe-S] cluster scaffold protein + 2 Hydrogen sulfide + 4 Fe2+ + 2 L-Methionine + 2 5'-Deoxyadenosine + 2 Oxidized [2Fe-2S] ferredoxin (R12423, EC 2.8.1.8). Catalysed by lipoyl synthase: MEBOL_006202.
3) From the substrate of step 1: Octanoyl-[acp] => [Glycine cleavage system H]-N6-octanoyl-L-lysine. Octanoyl-[acp] + Glycine cleavage system H <=> [Glycine cleavage system H]-N6-octanoyl-L-lysine + Acyl-carrier protein (R12428, EC 2.3.1.181). Catalysed by lipoyl(octanoyl) transferase: MEBOL_006205.
4) [Glycine cleavage system H]-N6-octanoyl-L-lysine => Dihydrolipoylprotein. [Glycine cleavage system H]-N6-octanoyl-L-lysine + [Fe-S] cluster scaffold protein carrying a [4Fe-4S]2+ cluster + 2 S-Adenosyl-L-methionine + 2 Reduced [2Fe-2S] ferredoxin + 8 H+ <=> Dihydrolipoylprotein + [Fe-S] cluster scaffold protein + 2 Hydrogen sulfide + 4 Fe2+ + 2 L-Methionine + 2 5'-Deoxyadenosine + 2 Oxidized [2Fe-2S] ferredoxin (R12424, EC 2.8.1.8). Catalysed by lipoyl synthase: MEBOL_006202.

[Glutathione biosynthesis, glutamate => glutathione (module M00118, complete in this genome)]
1) L-Glutamate => gamma-L-Glutamyl-L-cysteine. ATP + L-Glutamate + L-Cysteine <=> ADP + Orthophosphate + gamma-L-Glutamyl-L-cysteine (R00894, EC 6.3.2.2). Catalysed by glutamate---cysteine ligase: MEBOL_001463.
2) gamma-L-Glutamyl-L-cysteine => Glutathione. ATP + gamma-L-Glutamyl-L-cysteine + Glycine <=> ADP + Orthophosphate + Glutathione (R00497, EC 6.3.2.3). Catalysed by glutathione synthase: MEBOL_003393.

[Riboflavin biosynthesis, plants and bacteria, GTP => riboflavin/FMN/FAD (module M00125, partly present)]
1) GTP => 2,5-Diamino-6-(5-phospho-D-ribosylamino)pyrimidin-4(3H)-one. GTP + 4 H2O <=> Formate + 2,5-Diamino-6-(5-phospho-D-ribosylamino)pyrimidin-4(3H)-one + 2 Orthophosphate (R00425, EC 3.5.4.25). Catalysed by GTP cyclohydrolase II: MEBOL_005784, MEBOL_006207; 3,4-dihydroxy 2-butanone 4-phosphate synthase / GTP cyclohydrolase II: MEBOL_005973.
2) 2,5-Diamino-6-(5-phospho-D-ribosylamino)pyrimidin-4(3H)-one => 5-Amino-6-(5'-phosphoribosylamino)uracil. 2,5-Diamino-6-(5-phospho-D-ribosylamino)pyrimidin-4(3H)-one + H2O <=> 5-Amino-6-(5'-phosphoribosylamino)uracil + Ammonia (R03459, EC 3.5.4.26). Catalysed by diaminohydroxyphosphoribosylaminopyrimidine deaminase / 5-amino-6-(5-phosphoribosylamino)uracil reductase: MEBOL_005970.
3) 5-Amino-6-(5'-phosphoribosylamino)uracil => 5-Amino-6-(5'-phospho-D-ribitylamino)uracil. 5-Amino-6-(5'-phospho-D-ribitylamino)uracil + NADP+ <=> 5-Amino-6-(5'-phosphoribosylamino)uracil + NADPH + H+ (R03458, EC 1.1.1.193). Catalysed by diaminohydroxyphosphoribosylaminopyrimidine deaminase / 5-amino-6-(5-phosphoribosylamino)uracil reductase: MEBOL_005970.
4) 5-Amino-6-(5'-phospho-D-ribitylamino)uracil => 5-Amino-6-(1-D-ribitylamino)uracil. Reaction R07280.
5) New starting compound: D-Ribulose 5-phosphate => L-3,4-Dihydroxybutan-2-one 4-phosphate. D-Ribulose 5-phosphate <=> L-3,4-Dihydroxybutan-2-one 4-phosphate + Formate (R07281, EC 4.1.99.12). Catalysed by 3,4-dihydroxy 2-butanone 4-phosphate synthase / GTP cyclohydrolase II: MEBOL_005973.
6) 5-Amino-6-(1-D-ribitylamino)uracil + L-3,4-Dihydroxybutan-2-one 4-phosphate => 6,7-Dimethyl-8-(D-ribityl)lumazine. 5-Amino-6-(1-D-ribitylamino)uracil + L-3,4-Dihydroxybutan-2-one 4-phosphate <=> 6,7-Dimethyl-8-(D-ribityl)lumazine + 2 H2O + Orthophosphate (R04457, EC 2.5.1.78). Catalysed by 6,7-dimethyl-8-ribityllumazine synthase: MEBOL_005974.
7) 6,7-Dimethyl-8-(D-ribityl)lumazine => Riboflavin. 2 6,7-Dimethyl-8-(D-ribityl)lumazine <=> Riboflavin + 5-Amino-6-(1-D-ribitylamino)uracil (R00066, EC 2.5.1.9). Catalysed by riboflavin synthase: MEBOL_005972.
8) Riboflavin => FMN. ATP + Riboflavin <=> ADP + FMN (R00549, EC 2.7.1.26). Catalysed by riboflavin kinase / FMN adenylyltransferase: MEBOL_001444.
9) FMN => FAD. ATP + FMN <=> Diphosphate + FAD (R00161, EC 2.7.7.2). Catalysed by riboflavin kinase / FMN adenylyltransferase: MEBOL_001444.

[Menaquinone biosynthesis, chorismate (+ polyprenyl-PP) => menaquinol (module M00116, partly present)]
1) Chorismate <=> Isochorismate (R01717, EC 5.4.4.2). Catalysed by menaquinone-specific isochorismate synthase: MEBOL_006857.
2) Isochorismate => 2-Succinyl-5-enolpyruvyl-6-hydroxy-3-cyclohexene-1-carboxylate. Isochorismate + 2-Oxoglutarate <=> 2-Succinyl-5-enolpyruvyl-6-hydroxy-3-cyclohexene-1-carboxylate + CO2 (R08165, EC 2.2.1.9). Catalysed by 2-succinyl-5-enolpyruvyl-6-hydroxy-3-cyclohexene-1-carboxylate synthase: MEBOL_006858.
3) 2-Succinyl-5-enolpyruvyl-6-hydroxy-3-cyclohexene-1-carboxylate => (1R,6R)-6-Hydroxy-2-succinylcyclohexa-2,4-diene-1-carboxylate. 2-Succinyl-5-enolpyruvyl-6-hydroxy-3-cyclohexene-1-carboxylate <=> (1R,6R)-6-Hydroxy-2-succinylcyclohexa-2,4-diene-1-carboxylate + Pyruvate (R08166, EC 4.2.99.20). Catalysed by 2-succinyl-6-hydroxy-2,4-cyclohexadiene-1-carboxylate synthase: MEBOL_006859.
4) (1R,6R)-6-Hydroxy-2-succinylcyclohexa-2,4-diene-1-carboxylate => 2-Succinylbenzoate. 2-Succinylbenzoate + H2O <=> (1R,6R)-6-Hydroxy-2-succinylcyclohexa-2,4-diene-1-carboxylate (R04031, EC 4.2.1.113). Catalysed by o-succinylbenzoate synthase: MEBOL_006861.
5) 2-Succinylbenzoate => 2-Succinylbenzoyl-CoA. ATP + 2-Succinylbenzoate + CoA <=> AMP + Diphosphate + 2-Succinylbenzoyl-CoA (R04030, EC 6.2.1.26). Catalysed by o-succinylbenzoate---CoA ligase: MEBOL_006862.
6) 2-Succinylbenzoyl-CoA => 1,4-Dihydroxy-2-naphthoyl-CoA. 2-Succinylbenzoyl-CoA <=> 1,4-Dihydroxy-2-naphthoyl-CoA + H2O (R07263, EC 4.1.3.36). Catalysed by naphthoate synthase: MEBOL_006676.
7) 1,4-Dihydroxy-2-naphthoyl-CoA => 1,4-Dihydroxy-2-naphthoate. Reaction R07262.
8) 1,4-Dihydroxy-2-naphthoate + all-trans-Polyprenyl diphosphate => Demethylmenaquinol. all-trans-Polyprenyl diphosphate + 1,4-Dihydroxy-2-naphthoate <=> Demethylmenaquinol + Diphosphate + CO2 (R10757, EC 2.5.1.74). Catalysed by 1,4-dihydroxy-2-naphthoate polyprenyltransferase: MEBOL_005167, MEBOL_006860.
9) Demethylmenaquinol => Menaquinol. Demethylmenaquinol + S-Adenosyl-L-methionine <=> Menaquinol + S-Adenosyl-L-homocysteine (R09736, EC 2.1.1.163). Catalysed by demethylmenaquinone methyltransferase / 2-methoxy-6-polyprenyl-1,4-benzoquinol methylase: MEBOL_006856.

[Heme biosynthesis, bacteria, glutamyl-tRNA => coproporphyrin III => heme (module M00926, partly present)]
1) L-Glutamyl-tRNA(Glu) => (S)-4-Amino-5-oxopentanoate. Reaction R04109 (MEBOL_000577), as in step 2 of module M00121.
2) (S)-4-Amino-5-oxopentanoate => 5-Aminolevulinate. Reaction R02272 (MEBOL_003822), as in step 3 of module M00121.
3) 5-Aminolevulinate => Porphobilinogen. Reaction R00036 (MEBOL_006353), as in step 4 of module M00121.
4) Porphobilinogen => Hydroxymethylbilane. Reaction R00084 (MEBOL_000576), as in step 5 of module M00121.
5) Hydroxymethylbilane => Uroporphyrinogen III. Reaction R03165 (MEBOL_000575), as in step 6 of module M00121.
6) Uroporphyrinogen III => Coproporphyrinogen III. Reaction R03197 (MEBOL_005461), as in step 7 of module M00121.
7) Coproporphyrinogen III => Coproporphyrin III. Coproporphyrinogen III + 3 Oxygen <=> Coproporphyrin III + 3 Hydrogen peroxide (R04178, EC 1.3.3.15). Catalysed by protoporphyrinogen/coproporphyrinogen III oxidase: MEBOL_004781.
8) Coproporphyrin III => Fe-coproporphyrin III. Fe-coproporphyrin III + 2 H+ <=> Coproporphyrin III + Fe2+ (R11329, EC 4.99.1.9). Catalysed by protoporphyrin/coproporphyrin ferrochelatase: MEBOL_005088.
9) Fe-coproporphyrin III => Heme. Reaction R11522.

[Siroheme biosynthesis, glutamyl-tRNA => siroheme (module M00846, partly present)]
1) L-Glutamyl-tRNA(Glu) => (S)-4-Amino-5-oxopentanoate. Reaction R04109 (MEBOL_000577), as in step 2 of module M00121.
2) (S)-4-Amino-5-oxopentanoate => 5-Aminolevulinate. Reaction R02272 (MEBOL_003822), as in step 3 of module M00121.
3) 5-Aminolevulinate => Porphobilinogen. Reaction R00036 (MEBOL_006353), as in step 4 of module M00121.
4) Porphobilinogen => Hydroxymethylbilane. Reaction R00084 (MEBOL_000576), as in step 5 of module M00121.
5) Hydroxymethylbilane => Uroporphyrinogen III. Reaction R03165 (MEBOL_000575), as in step 6 of module M00121.
6) Uroporphyrinogen III => Precorrin 2. 2 S-Adenosyl-L-methionine + Uroporphyrinogen III <=> 2 S-Adenosyl-L-homocysteine + Precorrin 2 (R03194, EC 2.1.1.107). Catalysed by uroporphyrin-III C-methyltransferase: MEBOL_000031.
7) Precorrin 2 => Sirohydrochlorin. Precorrin 2 + NAD+ <=> Sirohydrochlorin + NADH + H+ (R03947, EC 1.3.1.76). Catalysed by precorrin-2 dehydrogenase: MEBOL_000032.
8) Sirohydrochlorin => Siroheme. Reaction R02864.

[NAD biosynthesis, tryptophan => quinolinate => NAD (module M00912, partly present)]
1) L-Tryptophan => L-Formylkynurenine. L-Tryptophan + Oxygen <=> L-Formylkynurenine (R00678, EC 1.13.11.11). Catalysed by tryptophan 2,3-dioxygenase: MEBOL_003094, MEBOL_004157.
2) L-Formylkynurenine => L-Kynurenine. L-Formylkynurenine + H2O <=> Formate + L-Kynurenine (R01959, EC 3.5.1.9). Catalysed by arylformamidase: MEBOL_003446.
3) L-Kynurenine => 3-Hydroxy-L-kynurenine. Reaction R01960.
4) 3-Hydroxy-L-kynurenine => 3-Hydroxyanthranilate. 3-Hydroxy-L-kynurenine + H2O <=> 3-Hydroxyanthranilate + L-Alanine (R02668, EC 3.7.1.3). Catalysed by kynureninase: MEBOL_003943.
5) 3-Hydroxyanthranilate => 2-Amino-3-carboxymuconate semialdehyde. Reaction R02665.
